Phenylalanine metabolism in Escherichia coli PA24
Subsystem of AGORA2 Escherichia coli PA24, a genome-scale metabolic model of Escherichia coli PA24, version 2.01. It holds 25 reactions and 25 genes.

reaction | equation | compartment | EC | gene rule | PMID
3HCINNMH: 3-hydroxycinnamate hydroxylase | 3-hydroxycinnamic acid + H+ + NADH + O2 → 2,3-dihydroxicinnamic acid + H2O + NAD+ | cytosol | 1.14.13.- | ECPA24_RS22835 | -
3HPPPNH: 3-(3-hydroxy-phenyl)propionate hydroxylase | 3-(3-hydroxy-phenyl)propionate + H+ + NADH + O2 → 3-(2,3-Dihydroxyphenyl)propanoate + H2O + NAD+ | cytosol | 1.14.13.- | ECPA24_RS22835 | -
CINNDO: Cinnamate dioxygenase | trans-Cinnamate + H+ + NADH + O2 → cis-3-(3-carboxyethenyl)-3,5-cyclohexadiene-1,2-diol + NAD+ | cytosol | 1.14.12.19, 1.14.12.- | ECPA24_RS09675 or ECPA24_RS09670 | -
DHCIND: 2,3-dihydroxycinnamate dehydrogenase | cis-3-(3-carboxyethenyl)-3,5-cyclohexadiene-1,2-diol + NAD+ → 2,3-dihydroxicinnamic acid + H+ + NADH | cytosol | 1.3.1.87 | ECPA24_RS09665 | -
DDPA: 3-deoxy-D-arabino-heptulosonate 7-phosphate synthetase | D-Erythrose 4-phosphate + H2O + Phosphoenolpyruvate → 2-Dehydro-3-deoxy-D-arabino-heptonate 7-phosphate + phosphate | cytosol | 4.1.2.15 | (ECPA24_RS14350 or ECPA24_RS09400 or ECPA24_RS20930) and unknown genes | -
DHQS: 3-dehydroquinate synthase | 2-Dehydro-3-deoxy-D-arabino-heptonate 7-phosphate → 3-Dehydroquinate + phosphate | cytosol | 4.2.3.4 | ECPA24_RS05690 | -
DHQTi: 3-dehydroquinate dehydratase, irreversible | 3-Dehydroquinate → 3-Dehydroshikimate + H2O | cytosol | 4.2.1.10 | ECPA24_RS14415 | -
SHK3Dr: shikimate dehydrogenase | 3-Dehydroshikimate + H+ + NADPH ⇌ NADP+ + Shikimate | cytosol | 1.1.1.25 | ECPA24_RS06110 or ECPA24_RS14420 | -
SHKK: shikimate kinase | ATP + Shikimate → ADP + H+ + Shikimate 5-phosphate | cytosol | 2.7.1.71 | 1005499.3.4015_1.peg | -
PSCVT: 3-phosphoshikimate 1-carboxyvinyltransferase | Phosphoenolpyruvate + Shikimate 5-phosphate ⇌ 5-O-(1-Carboxyvinyl)-3-phosphoshikimate + phosphate | cytosol | 2.5.1.19 | 1005499.3.1057_6.peg | -
CHORS: chorismate synthase | 5-O-(1-Carboxyvinyl)-3-phosphoshikimate → chorismate + phosphate | cytosol | 4.2.3.5 | 1005499.3.2965.peg | -
CHORM: chorismate mutase | chorismate → Prephenate | cytosol | 5.4.99.5 | 1005499.3.3225_10_13.peg or 1005499.3.3226_10_23.peg | -
LARGNAT: L-arogenate:2-oxoglutarate aminotransferase | L-Arogenate + Oxaloacetate ⇌ L-aspartate + Prephenate | cytosol | 2.6.1.57 | 1005499.3.1077_16_21.peg or 1005499.3.1077_16_21.peg or 1005499.3.1865_21.peg or 1005499.3.2556_20.peg or 1005499.3.4792_16.peg | -
PPNDH: prephenate dehydratase | H+ + Prephenate → CO2 + H2O + keto-phenylpyruvate | cytosol | 4.2.1.51 | 1005499.3.3225_10_13.peg | -
PHETA1: Phenylalanine Transaminase | 2-Oxoglutarate + L-phenylalanine ⇌ L-glutamate + keto-phenylpyruvate | cytosol | 2.6.1.1, 2.6.1.42, 2.6.1.5, 2.6.1.57, 2.6.1.58, 2.6.1.9 | 1005499.3.1077_16_21.peg or 1005499.3.1077_16_21.peg or 1005499.3.1865_21.peg or 1005499.3.2556_20.peg or 1005499.3.4792_16.peg | -
HKNDDH: 2-hydroxy-6-ketonona-2,4-dienedioic acid hydrolase | H2O + 2-Hydroxy-6-oxonona-2,4-diene-1,9-dioate → H+ + 2-Oxopent-4-enoate + Succinate | cytosol | 3.7.1.- | ECPA24_RS22825 | -
OP4ENH: 2-oxopent-4-enoate hydratase | H2O + 2-Oxopent-4-enoate → 4-Hydroxy-2-oxopentanoate | cytosol | 4.2.1.80 | ECPA24_RS22820 | -
HOPNTAL: 4-hydroxy-2-oxopentanoate aldolase | 4-Hydroxy-2-oxopentanoate → Acetaldehyde + Pyruvate | cytosol | 4.1.3.39 | ECPA24_RS22810 | -
HKNTDH: 2-hydroxy-6-ketononotrienedioate hydrolase | H2O + 2-hydroxy-6-ketononatrienedioate → Fumarate + H+ + 2-Oxopent-4-enoate | cytosol | 3.7.1.14 | ECPA24_RS22825 | -
MELTOX: Melilotate 3-monooxygenase | H+ + Melilotate + NADH + O2 → 3-(2,3-Dihydroxyphenyl)propanoate + H2O + NAD+ | cytosol | 1.14.13.4 | ECPA24_RS22835 | -
PACCOAL: Phenylacetate Coenzyme A Ligase | ATP + CoA + phenylacetate → AMP + phenylacetyl-CoA(4-) + Diphosphate | cytosol | 6.2.1.30 | - | -
PHACOAO: predicted multicomponent oxygenase/reductase subunit for phenylacetic acid degradation | H2O + O2 + phenylacetyl-CoA(4-) → cis-dihydrodiol derivative of phenylacetyl-CoA | cytosol | 1.14.13.149 | - | -
KACOAT2: Beta-ketoadipyl-CoA thiolase | CoA + cis-dihydrodiol derivative of phenylacetyl-CoA + H2O → Acetyl-CoA + 3-hydroxyadipyl-CoA | cytosol | 2.3.1.16 | - | -
PPPNDO: Phenylpropanoate Dioxygenase | H+ + NADH + O2 + Phenylpropanoate → cis-3-(3-carboxyethyl)-3,5-cyclohexadiene-1,2-diol + NAD+ | cytosol | 1.14.12.19 | ECPA24_RS09675 or ECPA24_RS09670 or (ECPA24_RS0127080 and ECPA24_RS09660) | -
DHPPD: 2,3-dihydroxyphenylpropionate dehydrogenase | cis-3-(3-carboxyethyl)-3,5-cyclohexadiene-1,2-diol + NAD+ → 3-(2,3-Dihydroxyphenyl)propanoate + H+ + NADH | cytosol | 1.3.1.87 | ECPA24_RS09665 | -